bin5.fa_assembly.RAST.mdl (vicru93/Community-scale-metabolic-modelling-in-AD): Glycolysis / Gluconeogenesis
Organism: an organism or community that the file does not name
11 reactions and 31 genes.
The model file names no subsystems; reactions are grouped by the subsystem or pathway that their identifiers have in BiGG, VMH, KEGG or MetaCyc, so a group may be only a fragment of its pathway.

1. D-glyceraldehyde-3-phosphate aldose-ketose-isomerase (rxn00747_c0), EC 5.3.1.1
   Glyceraldehyde3-phosphate <=> Glycerone-phosphate  (cytosol)
   Genes: bin5.fa_assembly.RAST.CDS.1445 and bin5.fa_assembly.RAST.CDS.1445_mRNA
   Rhea 18588; KEGG R01015; MetaNetX MNXR104918

2. 2-Phospho-D-glycerate 2,3-phosphomutase (rxn01106_c0), EC 5.4.2.12, 5.4.2.1, 5.4.2.11
   2-Phospho-D-glycerate <=> 3-Phosphoglycerate  (cytosol)
   Genes: bin5.fa_assembly.RAST.CDS.547_mRNA and bin5.fa_assembly.RAST.CDS.547
   Rhea 15904; KEGG R01518; MetaNetX MNXR102547, MNXR133115

3. Ethanol:NAD+ oxidoreductase (rxn00543_c0), EC 1.1.1.1, 1.1.1.71
   NAD + Ethanol <=> NADH + H+ + Acetaldehyde  (cytosol)
   Genes: bin5.fa_assembly.RAST.CDS.404 and bin5.fa_assembly.RAST.CDS.404_mRNA
   Rhea 25293; KEGG R00754; MetaNetX MNXR95725

4. Acetaldehyde:NAD+ oxidoreductase (rxn00506_c0), EC 1.2.1.3, 1.2.1.5
   H2O + NAD + Acetaldehyde => NADH + Acetate + 2 H+  (cytosol)
   Genes: bin5.fa_assembly.RAST.CDS.132_mRNA and bin5.fa_assembly.RAST.CDS.61 and bin5.fa_assembly.RAST.CDS.61_mRNA and bin5.fa_assembly.RAST.CDS.1422 and bin5.fa_assembly.RAST.CDS.1422_mRNA and bin5.fa_assembly.RAST.CDS.132 and bin5.fa_assembly.RAST.CDS.405 and bin5.fa_assembly.RAST.CDS.405_mRNA
   Rhea 25297, 25295; KEGG R00710; MetaNetX MNXR95749

5. Acetate:CoA ligase (AMP-forming) (rxn00175_c0), EC 6.2.1.1
   ATP + CoA + Acetate => PPi + AMP + Acetyl-CoA + H+  (cytosol)
   Genes: bin5.fa_assembly.RAST.CDS.1842 and bin5.fa_assembly.RAST.CDS.1842_mRNA
   Rhea 23179; KEGG R00235; MetaNetX MNXR95413

6. Acetaldehyde:NADP+ oxidoreductase (rxn00507_c0), EC 1.2.1.4, 1.2.1.3, 1.2.1.5
   H2O + NADP + Acetaldehyde => NADPH + Acetate + 2 H+  (cytosol)
   Genes: bin5.fa_assembly.RAST.CDS.946_mRNA and bin5.fa_assembly.RAST.CDS.946
   Rhea 25299, 25301; KEGG R00711; MetaNetX MNXR95750

7. 2-phospho-D-glycerate hydro-lyase (phosphoenolpyruvate-forming) (rxn00459_c0), EC 4.2.1.11
   2-Phospho-D-glycerate <=> H2O + Phosphoenolpyruvate  (cytosol)
   Genes: bin5.fa_assembly.RAST.CDS.1939_mRNA and bin5.fa_assembly.RAST.CDS.1939
   Rhea 10167; KEGG R00658; MetaNetX MNXR97932

8. 2-(alpha-Hydroxyethyl)thiamine diphosphate:lipoamide (rxn02342_c0), EC 1.2.4.1
   Lipoamide + 2-Hydroxyethyl-ThPP => TPP + S-Acetyldihydrolipoamide  (cytosol)
   Genes: bin5.fa_assembly.RAST.CDS.644 and bin5.fa_assembly.RAST.CDS.644_mRNA
   KEGG R03270; MetaNetX MNXR108063, MNXR102429

9. pyruvate:thiamin diphosphate acetaldehydetransferase (decarboxylating) (rxn00011_c0), EC 4.1.1.1, 1.2.4.1, 2.2.1.6
   Pyruvate + TPP + H+ => CO2 + 2-Hydroxyethyl-ThPP  (cytosol)
   Genes: (bin5.fa_assembly.RAST.CDS.576 and bin5.fa_assembly.RAST.CDS.644_mRNA and bin5.fa_assembly.RAST.CDS.644) or (bin5.fa_assembly.RAST.CDS.856_mRNA and bin5.fa_assembly.RAST.CDS.856)
   KEGG R00014; MetaNetX MNXR102428

10. rxn00544 (rxn00544_c0), EC 4.1.1.1
   2-Hydroxyethyl-ThPP => TPP + Acetaldehyde  (cytosol)
   Genes: bin5.fa_assembly.RAST.CDS.576
   KEGG R00755; MetaNetX MNXR102421

11. acetyl-CoA:enzyme N6-(dihydrolipoyl)lysine S-acetyltransferase (rxn01871_c0), EC 2.3.1.12
   CoA + S-Acetyldihydrolipoamide => Acetyl-CoA + Dihydrolipoamide  (cytosol)
   Genes: bin5.fa_assembly.RAST.CDS.530 and bin5.fa_assembly.RAST.CDS.530_mRNA and bin5.fa_assembly.RAST.CDS.643 and bin5.fa_assembly.RAST.CDS.643_mRNA and bin5.fa_assembly.RAST.CDS.1628 and bin5.fa_assembly.RAST.CDS.1628_mRNA
   KEGG R02569; MetaNetX MNXR102430, MNXR107584